Transport, Peroxisomal in Komagataella phaffii GS115
Subsystem of modelPP_COL (edkerk/pcSecYeastSpecies), a genome-scale metabolic model of Komagataella phaffii GS115. It holds 27 reactions.
The model file names no subsystems; reactions are grouped by the subsystem or pathway that their identifiers have in BiGG, VMH, KEGG or MetaCyc, so a group may be only a fragment of its pathway.

- H+ [cytoplasm] + 3-(4-Hydroxyphenyl)pyruvate [cytoplasm] <=> H+ [peroxisome] + 3-(4-Hydroxyphenyl)pyruvate [peroxisome]. 3-(4-hydroxyphenyl)pyruvate peroxisomal transport via proton symport, no gene assigned.
- 4-Hydroxy-2-oxoglutarate [cytoplasm] <=> 4-Hydroxy-2-oxoglutarate [peroxisome]. 4-hydroxy-2-oxoglutarate peroxisomal transport via diffusion, no gene assigned.
- O-Acetylcarnitine [peroxisome] => O-Acetylcarnitine [cytoplasm]. acetylcarnitine transport out of peroxisome, no gene assigned.
- Acetate [cytoplasm] <=> Acetate [peroxisome]. acetate transport, peroxisomal, no gene assigned.
- 2-Oxoglutarate [cytoplasm] <=> 2-Oxoglutarate [peroxisome]. AKG transporter, peroxisome, no gene assigned.
- CO2 [cytoplasm] <=> CO2 [peroxisome]. CO2 peroxisomal transport, no gene assigned.
- Carnitine [cytoplasm] => Carnitine [peroxisome]. carnitine transport into peroxsiome, no gene assigned.
- L-Cystathionine [cytoplasm] <=> L-Cystathionine [peroxisome]. cystathione peroxisomal transport, no gene assigned.
- L-erythro-4-Hydroxyglutamate [cytoplasm] <=> L-erythro-4-Hydroxyglutamate [peroxisome]. L-erythro-4-hydroxyglutamate peroxisomal transport via diffusion, no gene assigned.
- Decanoate [cytoplasm] => Decanoate [peroxisome]. fatty acid peroxisomal transport, no gene assigned.
- Dodecanoate [cytoplasm] => Dodecanoate [peroxisome]. fatty acid peroxisomal transport, no gene assigned.
- octanoate [cytoplasm] => octanoate [peroxisome]. fatty acid peroxisomal transport, no gene assigned.
- Glyoxylate [cytoplasm] <=> Glyoxylate [peroxisome]. glyoxylate transport, peroxisomal, no gene assigned.
- H+ [cytoplasm] + L-Homocysteine [cytoplasm] <=> H+ [peroxisome] + L-Homocysteine [peroxisome]. Homocysteine peroxisomal transport via proton symport, no gene assigned.
- H+ [cytoplasm] + Nicotinamide D-ribonucleotide [cytoplasm] <=> H+ [peroxisome] + Nicotinamide D-ribonucleotide [peroxisome]. NMN peroxisomal transport via proton symport, no gene assigned.
- H+ [cytoplasm] + Phosphate [cytoplasm] <=> H+ [peroxisome] + Phosphate [peroxisome]. phosphate peroxisomal transport via proton symport, no gene assigned.
- Oxidized thioredoxin [cytoplasm] <=> Oxidized thioredoxin [peroxisome]. oxidized thioredoxin peroxisomal transport via diffusion, no gene assigned.
- Reduced thioredoxin [cytoplasm] <=> Reduced thioredoxin [peroxisome]. reduced thioredoxin peroxisomal transport via diffusion, no gene assigned.
- CoA [cytoplasm] <=> CoA [peroxisome]. coenzyme A transport, peroxisomal, no gene assigned.
- Diphosphate [peroxisome] <=> Diphosphate [cytoplasm]. Diphosphate transporter, peroxisome, no gene assigned.
- L-Aspartate [cytoplasm] + L-Glutamate [peroxisome] <=> L-Glutamate [cytoplasm] + L-Aspartate [peroxisome]. aspartate-glutamate peroxisomal shuttle, no gene assigned.
- Carnitine [cytoplasm] + O-Acetylcarnitine [peroxisome] => O-Acetylcarnitine [cytoplasm] + Carnitine [peroxisome]. carnitine-acetylcarnitine carrier, peroxisomal, no gene assigned.
- Ammonium [cytoplasm] <=> Ammonium [peroxisome]. ammonia peroxisomal transport, no gene assigned.
- H2O [cytoplasm] <=> H2O [peroxisome]. H2O transport, peroxisomal, no gene assigned.
- L-Malate [cytoplasm] + Citrate [peroxisome] <=> L-Malate [peroxisome] + Citrate [cytoplasm]. citrate/malate antiport into peroxisome, no gene assigned.
- Isocitrate [peroxisome] + Citrate [cytoplasm] <=> Isocitrate [cytoplasm] + Citrate [peroxisome]. citrate/isocitrate antiport into peroxisome, no gene assigned.
- Oxaloacetate [cytoplasm] + L-Malate [peroxisome] <=> L-Malate [cytoplasm] + Oxaloacetate [peroxisome]. malate/oxaloacetate shuttle, no gene assigned.